KBase model GCF_000016545.1: Porphyrin and chlorophyll metabolism
Organism: Caldicellulosiruptor saccharolyticus DSM 8903
18 reactions and 10 genes.
The model file names no subsystems; reactions are grouped by the subsystem or pathway that their identifiers have in BiGG, VMH, KEGG or MetaCyc, so a group may be only a fragment of its pathway.

- 2 5-Aminolevulinate -> 2 H2O + H+ + Porphobilinogen in the cytosol. 5-aminolevulinate hydro-lyase (adding 5-aminolevulinate and cyclizing; porphobilinogen-forming) (EC 4.2.1.24), encoded by CSAC_RS08365.
- H2O + 4 Porphobilinogen -> 4 NH3 + Hydroxymethylbilane in the cytosol. porphobilinogen:(4-[2-carboxyethyl]-3-[carboxymethyl]pyrrol-2-yl)methyltransferase (hydrolysing) (EC 2.5.1.61, 4.3.1.8), encoded by CSAC_RS08355.
- Hydroxymethylbilane <-> H2O + UroporphyrinogenIII in the cytosol. Hydroxymethylbilane hydro-lyase(cyclizing) (EC 4.2.1.75), encoded by CSAC_RS08360.
- 4 H+ + UroporphyrinogenIII -> 4 CO2 + CoproporphyrinogenIII in the cytosol. Uroporphyrinogen-III carboxy-lyase (EC 4.1.1.37), no gene assigned.
- O2 + 2 H+ + CoproporphyrinogenIII <-> 2 H2O + 2 CO2 + ProtoporphyrinogenIX in the cytosol. Coproporphyrinogen:oxygen oxidoreductase(decarboxylating) (EC 1.3.3.3), encoded by CSAC_RS08840.
- 3 O2 + 2 ProtoporphyrinogenIX -> 6 H2O + 2 Protoporphyrin in the cytosol. Protoporphyrinogen-IX:oxygen oxidoreductase (EC 1.3.3.4), no gene assigned.
- Protoporphyrin + Fe2+ -> Heme + 2 H+ in the cytosol. protoheme ferro-lyase (protoporphyrin-forming) (EC 4.99.1.1), no gene assigned.
- 5-Aminolevulinate <-> L-Glutamate1-semialdehyde in the cytosol. (S)-4-Amino-5-oxopentanoate 4,5-aminomutase (EC 5.4.3.8), encoded by CSAC_RS08370.
- NADPH + H+ + L-Glutamyl-tRNA-Glu <-> NADP + L-Glutamate1-semialdehyde + tRNA-Glu in the cytosol. L-glutamate-semialdehyde: NADP+ oxidoreductase(L-glutamyl-tRNA(Glu)-forming) (EC 1.2.1.70), encoded by CSAC_RS08345.
- ATP + L-Glutamate + tRNA-Glu -> PPi + AMP + H+ + L-Glutamyl-tRNA-Glu in the cytosol. L-Glutamate:tRNA(Glu) ligase (AMP-forming) (EC 6.1.1.17, 6.1.1.24), encoded by CSAC_RS10955 and CSAC_RS03565 and CSAC_RS11015.
- 2 H+ + Siroheme <-> Sirohydrochlorin + Fe2+ in the cytosol. S-Adenosyl-L-methionine:uroporphyrin-III C-methyltransferase (EC 4.99.1.4), encoded by CSAC_RS08350.
- ATP + H+ + Cobinamide -> Triphosphate + Adenosyl cobinamide in the cytosol. ATP:cobinamide Cobeta-adenosyltransferase (EC 2.5.1.17), no gene assigned.
- GTP + Adenosyl cobinamide -> GDP + H+ + Adenosyl cobinamide phosphate in the cytosol. rxn04413 (EC 2.7.1.156), no gene assigned.
- GTP + Adenosyl cobinamide phosphate -> PPi + H+ + Adenosylcobinamide-GDP in the cytosol. Adenosyl cobinamide phosphate guanyltransferase (EC 2.7.7.62), no gene assigned.
- alpha-Ribazole + Adenosylcobinamide-GDP -> H+ + GMP + Calomide in the cytosol. Adenosylcobalamin 5'-phosphate synthase (EC 2.7.8.26), no gene assigned.
- NAD + Precorrin 2 -> NADH + 2 H+ + Sirohydrochlorin in the cytosol. S-Adenosyl-L-methionine:uroporphyrin-III C-methyltransferase (EC 1.3.1.76), no gene assigned.
- Nicotinate ribonucleotide + Dimethylbenzimidazole -> H+ + Niacin + alpha-Ribazole 5'-phosphate in the cytosol. Nicotinate-nucleotide:dimethylbenzimidazole phospho-D-ribosyltransferase (EC 2.4.2.21), no gene assigned.
- H2O + alpha-Ribazole 5'-phosphate -> Phosphate + alpha-Ribazole in the cytosol. alpha-ribazole 5-phosphate phosphatase (EC 3.1.3.73), no gene assigned.

Genes: CSAC_RS08355, CSAC_RS08360, CSAC_RS10955, CSAC_RS03565, CSAC_RS11015, CSAC_RS08365, CSAC_RS08370, CSAC_RS08840, CSAC_RS08350, CSAC_RS08345